A KEGG organism pathway
Organism: Halomonas sp. MS1 (Prokaryotes > Bacteria > other Gammaproteobacteria > Halomonas)
The steps and any description are KEGG's general ones. This genome's genes are matched to them by orthology.
Only part of this genome's gene assignments is listed here.

Reaction sequence 1 (genes listed for only part of it)
1. 2-Oxoglutarate + Enzyme N6-(lipoyl)lysine => [Dihydrolipoyllysine-residue succinyltransferase] S-succinyldihydrolipoyllysine. Reaction R00621 then R03316 or R01700.
2. [Dihydrolipoyllysine-residue succinyltransferase] S-succinyldihydrolipoyllysine <=> Succinyl-CoA + Enzyme N6-(dihydrolipoyl)lysine. Succinyl-CoA + Enzyme N6-(dihydrolipoyl)lysine <=> CoA + [Dihydrolipoyllysine-residue succinyltransferase] S-succinyldihydrolipoyllysine (R02570, EC 2.3.1.61). Catalysed by 2-oxoglutarate dehydrogenase E2 component (dihydrolipoamide succinyltransferase): odhB (NF683_12750).
3. Enzyme N6-(dihydrolipoyl)lysine <=> Enzyme N6-(lipoyl)lysine. Enzyme N6-(dihydrolipoyl)lysine + NAD+ <=> Enzyme N6-(lipoyl)lysine + NADH + H+ (R07618, EC 1.8.1.4). Catalysed by dihydrolipoyl dehydrogenase: lpdA (NF683_12755).
4. Succinyl-CoA <=> Succinate. ATP + Succinate + CoA <=> ADP + Orthophosphate + Succinyl-CoA (R00405, EC 6.2.1.5). Catalysed by succinyl-CoA synthetase alpha subunit: sucD (NF683_12765); succinyl-CoA synthetase beta subunit: sucC (NF683_12760).
5. Succinate <=> Fumarate. Quinone + Succinate <=> Hydroquinone + Fumarate (R02164, EC 1.3.5.1). Catalysed by succinate dehydrogenase flavoprotein subunit: sdhA (NF683_12735); succinate dehydrogenase cytochrome b subunit: sdhC (NF683_12725); succinate dehydrogenase membrane anchor subunit: sdhD (NF683_12730).
6. Fumarate <=> (S)-Malate. (S)-Malate <=> Fumarate + H2O (R01082, EC 4.2.1.2). Catalysed by fumarate hydratase, class I: NF683_17230.
7. (S)-Malate => Oxaloacetate. Reaction R00342 or R00361.

Reaction sequence 2
1. Pyruvate + Thiamin diphosphate => 2-(alpha-Hydroxyethyl)thiamine diphosphate. Pyruvate + Thiamin diphosphate <=> 2-(alpha-Hydroxyethyl)thiamine diphosphate + CO2 (R00014, EC 1.2.4.1). Catalysed by pyruvate dehydrogenase E1 component: aceE (NF683_02805), aceE (NF683_14360).
2. 2-(alpha-Hydroxyethyl)thiamine diphosphate + Enzyme N6-(lipoyl)lysine <=> [Dihydrolipoyllysine-residue acetyltransferase] S-acetyldihydrolipoyllysine + Thiamin diphosphate (R03270, EC 1.2.4.1). Catalysed by pyruvate dehydrogenase E1 component: aceE.
3. [Dihydrolipoyllysine-residue acetyltransferase] S-acetyldihydrolipoyllysine <=> Acetyl-CoA + Enzyme N6-(dihydrolipoyl)lysine. Acetyl-CoA + Enzyme N6-(dihydrolipoyl)lysine <=> CoA + [Dihydrolipoyllysine-residue acetyltransferase] S-acetyldihydrolipoyllysine (R02569, EC 2.3.1.12). Catalysed by pyruvate dehydrogenase E2 component (dihydrolipoyllysine-residue acetyltransferase): aceF (NF683_02800), aceF (NF683_14355).
Alternative to steps 1-3: Pyruvate => Acetyl-CoA. Pyruvate + CoA + NAD+ <=> Acetyl-CoA + CO2 + NADH + H+ (R00209, EC 1.2.1.104). Catalysed by pyruvate dehydrogenase E1 component: aceE; dihydrolipoyl dehydrogenase: lpdA; pyruvate dehydrogenase E2 component (dihydrolipoyllysine-residue acetyltransferase): aceF.
4. Enzyme N6-(dihydrolipoyl)lysine <=> Enzyme N6-(lipoyl)lysine. Reaction R07618 (lpdA), as in step 3 of reaction sequence 1.

Reaction sequence 3 (genes listed for only part of it)
1. Oxaloacetate + Acetyl-CoA <=> Citrate. Citrate + CoA <=> Acetyl-CoA + H2O + Oxaloacetate (R00351, EC 2.3.3.1, 2.3.3.5). Catalysed by citrate synthase: gltA (NF683_12720); 2-methylcitrate synthase: prpC (NF683_13725).
2. Citrate <=> Isocitrate. Citrate <=> cis-Aconitate + H2O (R01325, EC 4.2.1.3). Catalysed by aconitate hydratase 2 / 2-methylisocitrate dehydratase: acnB (NF683_16320); aconitate hydratase A / 2-methylisocitrate dehydratase: acnA (NF683_03540), acnA (NF683_04350). Then: Isocitrate <=> cis-Aconitate + H2O (R01900, EC 4.2.1.3). Catalysed by aconitate hydratase 2 / 2-methylisocitrate dehydratase: acnB; aconitate hydratase A / 2-methylisocitrate dehydratase: acnA. Alternatively: Citrate <=> Isocitrate (R01324, EC 4.2.1.3). Catalysed by aconitate hydratase 2 / 2-methylisocitrate dehydratase: acnB; aconitate hydratase A / 2-methylisocitrate dehydratase: acnA.
3. Isocitrate => 2-Oxoglutarate. Reaction R01899 then R00268 or R00267 or R00709.

The pathway described above: Citrate cycle (TCA cycle) - Halomonas sp. MS1
KEGG pathway hams00020
Class: Metabolism > Carbohydrate metabolism

The citrate cycle (TCA cycle, Krebs cycle) is an important aerobic pathway for the final steps of the oxidation of carbohydrates and fatty acids. The cycle starts with acetyl-CoA, the activated form of acetate, derived from glycolysis and pyruvate oxidation for carbohydrates and from beta oxidation of fatty acids. The two-carbon acetyl group in acetyl-CoA is transferred to the four-carbon compound of oxaloacetate to form the six-carbon compound of citrate. In a series of reactions two carbons in citrate are oxidized to CO2 and the reaction pathway supplies NADH for use in the oxidative phosphorylation and other metabolic processes. The pathway also supplies important precursor metabolites including 2-oxoglutarate. At the end of the cycle the remaining four-carbon part is transformed back to oxaloacetate. According to the genome sequence data, many organisms seem to lack genes for the full cycle, but contain genes for specific segments.

Modules complete in this genome
Citrate cycle, first carbon oxidation, oxaloacetate => 2-oxoglutarate (M00010)
Citrate cycle, second carbon oxidation, 2-oxoglutarate => oxaloacetate (M00011)
Pyruvate oxidation, pyruvate => acetyl-CoA (M00307)
Methylcitrate cycle (M00982)
